371601.815 (emmamglass/ProbioticsAndWomensHealth): beta-Alanine metabolism
Organism: Bacteroides xylanisolvens
3 reactions and 5 genes.
The model file names no subsystems; reactions are grouped by the subsystem or pathway that their identifiers have in BiGG, VMH, KEGG or MetaCyc, so a group may be only a fragment of its pathway.
Gene identifiers with a prefix, such as bxy:BXY_16740, appear to be sequence matches in KEGG and can belong to other species.

1. L-Aspartate 1-Carboxy-Lyase (Beta-Alanine-Forming) (rxn00346_c), EC 4.1.1.11, 4.1.1.15
   L-Aspartate + H+ => beta-Alanine + CO2  (cytosol)
   Genes: bxy:BXY_16740 or bxy:BXY_34230

2. Pantoate:Beta-Alanine Ligase (Amp-Forming) (rxn35352_c), EC 6.3.2.1
   Pantoate + ATP + beta-Alanine => PAN + PPi + AMP + 2 H+  (cytosol)
   Genes: boa:Bovatus_04541

3. Propanoyl-Coa:(Acceptor) 2,3-Oxidoreductase (rxn32155_c), EC 1.3.99.3
   Acrylyl-CoA + FADH2 => FAD + Propionyl-CoA  (cytosol)
   Genes: laj:A0128_11770 or dml:Dmul_11600